Reactions with no subsystem in Xanthomonas campestris pv. campestris (strain 8004) (part 1 of 6)
Subsystem of Path2Models BMID000000141942, a genome-scale metabolic model of Xanthomonas campestris pv. campestris (strain 8004). It holds 895 reactions and 645 genes.

- isocitrate(3-) ⇌ citrate in the intracellular. citrate hydroxymutase (EC 4.2.1.3), encoded by XC_2326 or XC_2329 or XC_3213.
- citrate ⇌ acetate + oxaloacetate in the intracellular. citrate oxaloacetate-lyase (forming acetate from the pro-S carboxymethyl group of citrate) (EC 4.1.3.6), encoded by XC_0944.
- H(+) + thioredoxin + trioxidosulfanidosulfate(1-) + O-acetyl-L-serine zwitterion ⇌ thioredoxin disulfide + acetate + L-cysteine zwitterion + HSO(3)(-) in the intracellular. O3-acetyl-L-serine:thiosulfate 2-amino-2-carboxyethyltransferase (reducing, L-cysteine-forming) (EC 2.5.1.47, 2.5.1.49, 4.2.99.8), encoded by XC_0982 or XC_3655 or XC_1090.
- acetate + trans-glutaconyl-CoA ⇌ acetyl-CoA(4-) + (E)-glutaconate(2-) in the intracellular. (E)-Glutaconate CoA-transferase (EC 2.8.3.12), encoded by MetaCyc_GCQG_372_MONOMER or MetaCyc_GCQG_373_MONOMER.
- acetyl-CoA(4-) + Carboxybiotin-carboxyl-carrier protein ⇌ malonyl-CoA(5-) + Holo-[carboxylase] in the intracellular. Acetyl-CoA:carbon-dioxide ligase (ADP-forming) (EC 6.4.1.2), encoded by XC_0527 or XC_0529 or XC_1578 or XC_2881.
- ATP + bicarbonate + Holo-[carboxylase] ⇌ Carboxybiotin-carboxyl-carrier protein + ADP + phosphate in the intracellular. biotin-carboxyl-carrier-protein:carbon-dioxide ligase (ADP-forming) (EC 6.3.4.14), encoded by XC_0527 or XC_0529 or XC_1578 or XC_2881.
- CoA + pyruvate + NAD(+) ⇌ NADH(2-) + CO(2) + acetyl-CoA(4-) in the intracellular. pyruvate:NAD+ 2-oxidoreductase (CoA-acetylating) (EC 1.2.1.-, 1.2.1.51, 1.2.4.1, 1.8.1.4, 2.3.1.12), encoded by XC_0441 or XC_0443 or XC_0444 or XC_0588 or XC_2751 or XC_3689 or XC_3691 or MetaCyc_GCQG_213_MONOMER or MetaCyc_GCQG_440_MONOMER or MetaCyc_GCQG_441_MONOMER or MetaCyc_GCQG_587_MONOMER.
- CoA + 3,22-dioxochol-4-en-24-oyl-CoA ⇌ acetyl-CoA(4-) + 3-oxo-23,24-bisnorchol-4-en-22-oyl-CoA in the intracellular. MNXR22325_i (EC 2.3.1.16), encoded by MetaCyc_GCQG_374_MONOMER.
- CoA + 3-oxohexanoyl-CoA ⇌ acetyl-CoA(4-) + butanoyl-CoA in the intracellular. MNXR62627_i (EC 2.3.1.16), encoded by MetaCyc_GCQG_374_MONOMER.
- CoA + 4-hydroxybenzoyl-acetyl-CoA ⇌ acetyl-CoA(4-) + 4-hydroxybenzoyl-CoA(4-) in the intracellular. MNXR21332_i (EC 2.3.1.16), encoded by MetaCyc_GCQG_374_MONOMER.
- acetyl-CoA(4-) + benzaldehyde ⇌ 3-hydroxy-3-phenylpropionyl-CoA in the intracellular. MNXR21359_i, no gene assigned.
- H2O + (E)-cinnamoyl-CoA(4-) ⇌ 3-hydroxy-3-phenylpropionyl-CoA in the intracellular. MNXR22491_i, no gene assigned.
- CoA + 3-oxodecanoyl-CoA ⇌ acetyl-CoA(4-) + octanoyl-CoA(4-) in the intracellular. MNXR63113_i (EC 2.3.1.16), encoded by MetaCyc_GCQG_374_MONOMER.
- CoA + 3-oxo-fatty acyl-CoA(4-) ⇌ acetyl-CoA(4-) + a 2,3,4-saturated fatty acyl CoA in the intracellular. MNXR61995_i (EC 2.3.1.16), encoded by MetaCyc_GCQG_374_MONOMER.
- diphosphate(3-) + AMP + a 2,3,4-saturated fatty acyl CoA ⇌ CoA + ATP + a 2,3,4-saturated fatty acid in the intracellular. MNXR61858_i (EC 6.2.1.3), encoded by MetaCyc_GCQG_4128_MONOMER.
- H2O + a 2,3,4-saturated fatty acyl CoA ⇌ H(+) + CoA + a 2,3,4-saturated fatty acid in the intracellular. MNXR64197_i (EC 3.1.2.2), no gene assigned.
- an oxidized electron-transfer flavoprotein + a 2,3,4-saturated fatty acyl CoA ⇌ a reduced electron-transfer flavoprotein + a trans-2-enoyl-CoA in the intracellular. MNXR61857_i (EC 1.3.8.-), encoded by MetaCyc_GCQG_253_MONOMER or MetaCyc_GCQG_1237_MONOMER or MetaCyc_GCQG_1683_MONOMER or MetaCyc_GCQG_2735_MONOMER or MetaCyc_GCQG_2993_MONOMER.
- crotonoyl-CoA(4-) + a reduced electron-transfer flavoprotein ⇌ an oxidized electron-transfer flavoprotein + butanoyl-CoA in the intracellular. MNXR20180_i (EC 1.3.8.1), no gene assigned.
- an oxidized electron-transfer flavoprotein + glutaryl-CoA(5-) ⇌ a reduced electron-transfer flavoprotein + trans-glutaconyl-CoA in the intracellular. MNXR20413_i (EC 1.3.8.-), encoded by MetaCyc_GCQG_2823_MONOMER.
- CO(2) + crotonoyl-CoA(4-) + a reduced electron-transfer flavoprotein ⇌ an oxidized electron-transfer flavoprotein + glutaryl-CoA(5-) in the intracellular. MNXR20414_i (EC 1.3.8.6), encoded by MetaCyc_GCQG_2823_MONOMER.
- an oxidized electron-transfer flavoprotein + 2-methylbutanoyl-CoA ⇌ a reduced electron-transfer flavoprotein + 2-methylbut-2-enoyl-CoA in the intracellular. MNXR36760_i (EC 1.3.8.5), no gene assigned.
- an oxidized electron-transfer flavoprotein + decanoyl-CoA ⇌ a reduced electron-transfer flavoprotein + trans-dec-2-enoyl-CoA in the intracellular. MNXR63112_i (EC 1.3.8.7), encoded by MetaCyc_GCQG_253_MONOMER or MetaCyc_GCQG_1237_MONOMER or MetaCyc_GCQG_1683_MONOMER or MetaCyc_GCQG_2735_MONOMER or MetaCyc_GCQG_2993_MONOMER.
- an oxidized electron-transfer flavoprotein + a medium-chain 2,3,4-saturated fatty acyl CoA ⇌ a reduced electron-transfer flavoprotein + a medium-chain trans-2,3-dehydroacyl-CoA in the intracellular. MNXR62459_i (EC 1.3.8.7), encoded by MetaCyc_GCQG_253_MONOMER or MetaCyc_GCQG_1237_MONOMER or MetaCyc_GCQG_1683_MONOMER or MetaCyc_GCQG_2735_MONOMER or MetaCyc_GCQG_2993_MONOMER.
- H(+) + trans-Δ2, cis-Δ4-decadienoyl-CoA + NADPH ⇌ NADP(+) + trans-dec-2-enoyl-CoA in the intracellular. MNXR20300_i (EC 1.3.1.34), encoded by MetaCyc_GCQG_3325_MONOMER.
- 1-pyrroline-3-hydroxy-5-carboxylate + NADP(+) + 2 H2O ⇌ NADPH + H(+) + 4-hydroxy-L-glutamate: C5H8NO5 in the intracellular. RXN-14050, encoded by MetaCyc_GCQG_3932_MONOMER.
- H2O + aldehyde + NADP(+) ⇌ 2 H(+) + NADPH + fatty acid anion in the intracellular. aldehyde:NADP+ oxidoreductase (EC 1.2.1.4, 1.2.1.5), encoded by MetaCyc_GCQG_2452_MONOMER or MetaCyc_GCQG_3449_MONOMER.
- H(+) + fatty acid anion + phosphate ⇌ acyl monophosphate + H2O in the intracellular. Acyl phosphate phosphohydrolase (EC 3.6.1.7), encoded by MetaCyc_GCQG_3396_MONOMER.
- H(+) + fatty acid anion + a primary alcohol ⇌ carboxylic ester + H2O in the intracellular. Carboxylic-ester hydrolase (EC 3.1.1.1), encoded by MetaCyc_GCQG_149_MONOMER or MetaCyc_GCQG_645_MONOMER or MetaCyc_GCQG_999_MONOMER or MetaCyc_GCQG_1833_MONOMER.
- H2O + an N-acylated aliphatic-L-amino acid ⇌ fatty acid anion + an aliphatic L-amino acid in the intracellular. MNXR61872_i (EC 3.5.1.14), encoded by MetaCyc_GCQG_3883_MONOMER.
- H2O + monocarboxylic acid amide ⇌ H(+) + NH4(+) + fatty acid anion in the intracellular. Monocarboxylic acid amide amidohydrolase (EC 3.5.1.4), encoded by MetaCyc_GCQG_1276_MONOMER or MetaCyc_GCQG_299_MONOMER or MetaCyc_GCQG_3334_MONOMER.
- H2O + acyl-CoA ⇌ H(+) + CoA + fatty acid anion in the intracellular. Acyl-CoA hydrolase (EC 3.1.2.18, 3.1.2.19, 3.1.2.20), encoded by MetaCyc_GCQG_3481_MONOMER.
- H2O + a D-amino acid + an oxidized electron acceptor ⇌ H(+) + NH4(+) + AH2 + a 2-oxocarboxylate in the intracellular. D-amino-acid:(acceptor) oxidoreductase (deaminating) (EC 1.4.99.1), encoded by MetaCyc_GCQG_1536_MONOMER or MetaCyc_GCQG_3743_MONOMER.
- AH2 + fumarate(2-) ⇌ succinate(2-) + an oxidized electron acceptor in the intracellular. succinate:acceptor oxidoreductase (EC 1.3.99.1), encoded by XC_1981 or XC_1982 or XC_1983 or XC_1985 or MetaCyc_GCQG_1994_MONOMER.
- AH2 + benzoylsuccinyl-CoA ⇌ 2-carboxymethyl-3-hydroxyphenylpropionyl-CoA + an oxidized electron acceptor in the intracellular. MNXR63676_i, encoded by MetaCyc_GCQG_2217_MONOMER or MetaCyc_GCQG_2367_MONOMER or MetaCyc_GCQG_2988_MONOMER.
- AH2 + 3'-ketolactose ⇌ an oxidized electron acceptor + alpha-lactose in the intracellular. MNXR62003_i (EC 1.1.99.13), no gene assigned.
- 2 H2O + an oxidized electron acceptor ⇌ hydrogen peroxide + AH2 in the intracellular. donor:hydrogen-peroxide oxidoreductase (EC 1.11.1.16, 1.11.1.21, 1.11.1.7), encoded by MetaCyc_GCQG_3050_MONOMER or MetaCyc_GCQG_3151_MONOMER or MetaCyc_GCQG_4024_MONOMER or MetaCyc_GCQG_4069_MONOMER.
- H(+) + 2-acetyllactate + an oxidized electron acceptor ⇌ CO(2) + butane-2,3-dione + AH2 in the intracellular. MNXR63289_i, no gene assigned.
- 2 H(+) + ascorbate + an oxidized electron acceptor ⇌ AH2 + Ascorbate radical in the intracellular. MNXR62255_i, no gene assigned.
- AH2 + 2-dehydro-D-gluconate ⇌ D-gluconate + an oxidized electron acceptor in the intracellular. D-Gluconate:acceptor 2-oxidoreductase (EC 1.1.99.3), no gene assigned.
- 2 H2O + linoleate + an oxidized electron acceptor ⇌ AH2 + oleate + dioxygen in the intracellular. MNXR58323_i (EC 1.14.19.-, 1.14.19.6), encoded by MetaCyc_GCQG_168_MONOMER.
- AH2 + (2E)-3-[(3aS,4S,5R,7aS)-5-hydroxy-7a-methyl-1-oxo-octahydro-1H-inden-4-yl]prop-2-enoyl-CoA ⇌ 5-hydroxy-3-[(3aS,4S,5R,7aS)-7a-methyl-1,5-dioxo-octahydro-1H-inden-4-yl]propanoyl-CoA + an oxidized electron acceptor in the intracellular. MNXR62680_i (EC 1.3.99.-), no gene assigned.
- H(+) + NADPH + 3-[(3aS,4S,7aS)-7a-methyl-1,5-dioxo-octahydro-1H-inden-4-yl]propanoyl-CoA ⇌ 5-hydroxy-3-[(3aS,4S,5R,7aS)-7a-methyl-1,5-dioxo-octahydro-1H-inden-4-yl]propanoyl-CoA + NADP(+) in the intracellular. MNXR22342_i (EC 1.1.1.145), no gene assigned.
- glycolaldehyde + H(+) + NADPH ⇌ ethylene glycol + NADP(+) in the intracellular. RXN-14023, encoded by MetaCyc_GCQG_2452_MONOMER or MetaCyc_GCQG_3449_MONOMER.
- H(+) + 3-oxosteroid + NADPH ⇌ 3alpha-sterol + NADP(+) in the intracellular. MNXR63167_i (EC 1.1.1.213, 1.1.1.50), encoded by MetaCyc_GCQG_361_MONOMER.
- H(+) + NADP(+) + a trans-3-enoyl-CoA ⇌ a 2-trans-4-cis-dienoyl-CoA + NADPH in the intracellular. MNXR22954_i (EC 1.3.1.34), encoded by MetaCyc_GCQG_3325_MONOMER.
- H(+) + a cis-vaccen-2-enoyl-[acp] + NADPH ⇌ a cis-vaccenoyl-[acp] + NADP(+) in the intracellular. MNXR23894_i, no gene assigned.
- H(+) + cis-vaccenate + holo-[acyl-carrier protein] ⇌ a cis-vaccenoyl-[acp] + H2O in the intracellular. MNXR37890_i (EC 3.1.2.14), no gene assigned.
- H(+) + NADPH + 2,5-didehydro-D-gluconate ⇌ NADP(+) + 2-dehydro-D-gluconate in the intracellular. 2-dehydro-D-gluconate:NADP+ 2-oxidoreductase (EC 1.1.1.274), encoded by MetaCyc_GCQG_276_MONOMER.
- H(+) + a trans-Δ3-cis-Δ7-tetradecenoyl-[acp] + NADPH ⇌ a cis-Δ7-tetradecenoyl-[acp] + NADP(+) in the intracellular. MNXR20967_i (EC 1.3.1.10), no gene assigned.
- a 3-oxo-cis-Δ9-hexadecenoyl-[acp] + CO(2) + holo-[acyl-carrier protein] ⇌ a cis-Δ7-tetradecenoyl-[acp] + a malonyl-[acp] in the intracellular. MNXR37316_i (EC 2.3.1.41), encoded by MetaCyc_GCQG_3677_MONOMER.
- a 3-oxo-cis-vaccenoyl-[acp] + CO(2) + holo-[acyl-carrier protein] ⇌ a palmitoleoyl-[acp] + a malonyl-[acp] in the intracellular. MNXR36778_i (EC 2.3.1.179), no gene assigned.
- H2O + a palmitoleoyl-[acp] ⇌ H(+) + holo-[acyl-carrier protein] + palmitoleate in the intracellular. MNXR37888_i (EC 3.1.2.14), no gene assigned.
- holo-[acyl-carrier protein] + Kdo2-lipid A(6-) ⇌ (KDO)2-(lauroyl)-lipid IVA + a myristoyl-[acp] in the intracellular. MNXR37201_i (EC 2.3.1.-), no gene assigned.
- H(+) + NADH(2-) + a trans tetradec-2-enoyl-[acp] ⇌ a myristoyl-[acp] + NAD(+) in the intracellular. MNXR23953_i (EC 1.3.1.9), no gene assigned.
- H(+) + a myristoyl-[acp] + malonyl-CoA ⇌ CoA + CO(2) + a 3-oxo-palmitoyl-[acp] in the intracellular. MNXR63797_i (EC 2.3.1.41), encoded by MetaCyc_GCQG_3677_MONOMER or MetaCyc_GCQG_4128_MONOMER or MetaCyc_GCQG_219_MONOMER or MetaCyc_GCQG_3238_MONOMER or MetaCyc_GCQG_3242_MONOMER or MetaCyc_GCQG_3452_MONOMER or MetaCyc_GCQG_4119_MONOMER.
- CO(2) + a 3-oxo-palmitoyl-[acp] + holo-[acyl-carrier protein] ⇌ a myristoyl-[acp] + a malonyl-[acp] in the intracellular. MNXR37885_i (EC 2.3.1.41), encoded by MetaCyc_GCQG_219_MONOMER or MetaCyc_GCQG_3238_MONOMER or MetaCyc_GCQG_3242_MONOMER or MetaCyc_GCQG_4119_MONOMER.
- H(+) + NADPH + a trans tetradec-2-enoyl-[acp] ⇌ NADP(+) + a myristoyl-[acp] in the intracellular. MNXR23880_i (EC 1.3.1.39), encoded by MetaCyc_GCQG_3452_MONOMER.
- H(+) + a trans-Δ3-cis-Δ9-hexadecenoyl-[acp] + NADPH ⇌ NADP(+) + a palmitoleoyl-[acp] in the intracellular. MNXR20971_i (EC 1.3.1.10), no gene assigned.
- H(+) + a trans-Δ3-cis-Δ5-dodecenoyl-[acp] + NADPH ⇌ a cis-Δ5-dodecenoyl-[acp] + NADP(+) in the intracellular. MNXR24132_i (EC 1.3.1.10), no gene assigned.
- a 3-oxo-cis-Δ7-tetradecenoyl-[acp] + CO(2) + holo-[acyl-carrier protein] ⇌ a cis-Δ5-dodecenoyl-[acp] + a malonyl-[acp] in the intracellular. MNXR37315_i (EC 2.3.1.41), encoded by MetaCyc_GCQG_3677_MONOMER or MetaCyc_GCQG_219_MONOMER or MetaCyc_GCQG_3238_MONOMER or MetaCyc_GCQG_3242_MONOMER or MetaCyc_GCQG_4119_MONOMER.
- a cis-Δ3-decenoyl-[acp] + a malonyl-[acp] ⇌ a 3-oxo-cis-Δ5-dodecenoyl-[acp] + CO(2) + holo-[acyl-carrier protein] in the intracellular. MNXR37931_i, no gene assigned.
- H(+) + a 3-oxo-cis-Δ5-dodecenoyl-[acp] + NADPH ⇌ a 3R-hydroxy cis Δ5-dodecenoyl-[acp] + NADP(+) in the intracellular. MNXR24130_i (EC 1.1.1.100), encoded by MetaCyc_GCQG_426_MONOMER or MetaCyc_GCQG_807_MONOMER or MetaCyc_GCQG_3240_MONOMER.
- a trans-Δ3-cis-Δ5-dodecenoyl-[acp] + H2O ⇌ a 3R-hydroxy cis Δ5-dodecenoyl-[acp] in the intracellular. MNXR24131_i (EC 4.2.1.59), no gene assigned.
- H(+) + 3-keto-beta-D-galactose + NADPH ⇌ beta-D-galactose + NADP(+) in the intracellular. MNXR27149_i (EC 1.1.1.-), no gene assigned.
- beta-D-galactose ⇌ alpha-D-galactose in the intracellular. MNXR8754_i (EC 5.1.3.3, 5.1.3.-), encoded by MetaCyc_GCQG_3063_MONOMER.
- H(+) + alpha-D-galactose 1-phosphate(2-) + ADP ⇌ ATP + alpha-D-galactose in the intracellular. MNXR20373_i (EC 2.7.1.6), no gene assigned.
- H(+) + NADH(2-) + D-glucono-1,4-lactone ⇌ beta-D-galactose + NAD(+) in the intracellular. MNXR61952_i (EC 1.1.1.48), encoded by MetaCyc_GCQG_3518_MONOMER.
- H2O + alpha-lactose ⇌ beta-D-glucose + beta-D-galactose in the intracellular. MNXR61892_i (EC 3.2.1.108, 3.2.1.23), encoded by MetaCyc_GCQG_1213_MONOMER or MetaCyc_GCQG_2998_MONOMER or MetaCyc_GCQG_4239_MONOMER.
- beta-D-glucose + a 1,4-β-D-glucan ⇌ a 1,4-β-D-glucan in the intracellular. MNXR19791_i (EC 3.2.1.74), encoded by MetaCyc_GCQG_1216_MONOMER or MetaCyc_GCQG_2468_MONOMER or MetaCyc_GCQG_2848_MONOMER or MetaCyc_GCQG_3004_MONOMER or MetaCyc_GCQG_3171_MONOMER or MetaCyc_GCQG_3911_MONOMER or MetaCyc_GCQG_4228_MONOMER.
- GDP(2-) + a 1,4-β-D-glucan ⇌ cellulose + GDP-D-glucose in the intracellular. MNXR61898_i (EC 2.4.1.29), encoded by MetaCyc_GCQG_3578_MONOMER.
- cellodextrin ⇌ cellulose + H2O in the intracellular. MNXR49662_i (EC 3.2.1.4), encoded by MetaCyc_GCQG_26_MONOMER or MetaCyc_GCQG_27_MONOMER or MetaCyc_GCQG_28_MONOMER or MetaCyc_GCQG_624_MONOMER or MetaCyc_GCQG_638_MONOMER or MetaCyc_GCQG_781_MONOMER or MetaCyc_GCQG_782_MONOMER or MetaCyc_GCQG_1730_MONOMER or MetaCyc_GCQG_2491_MONOMER.
- cellulose + UDP ⇌ cellulose + UDP-D-glucose(2-) in the intracellular. MNXR61899_i (EC 2.4.1.12), encoded by MetaCyc_GCQG_3578_MONOMER.
- H(+) + UDP + alpha,alpha-trehalose ⇌ D-glucopyranose + UDP-D-glucose(2-) in the intracellular. MNXR63785_i, encoded by MetaCyc_GCQG_139_MONOMER.
- alpha-maltotriose + glucan ⇌ D-glucopyranose + glucan in the intracellular. MNXR62592_i (EC 2.4.1.25), encoded by MetaCyc_GCQG_421_MONOMER.
- D-glucopyranose ⇌ keto-D-fructose in the intracellular. MNXR61962_i (EC 5.3.1.5), encoded by MetaCyc_GCQG_2485_MONOMER or MetaCyc_GCQG_4222_MONOMER.
- H(+) + NADH(2-) + keto-D-fructose ⇌ D-mannitol + NAD(+) in the intracellular. MNXR20535_i (EC 1.1.1.67), encoded by MetaCyc_GCQG_4229_MONOMER.
- H(+) + NADH(2-) + D-mannopyranose ⇌ D-mannitol + NAD(+) in the intracellular. mannitol:NAD+ 1-oxidoreductase (EC 1.1.1.255), encoded by MetaCyc_GCQG_4229_MONOMER.
- H2O + prop-2-ynal + NAD(+) ⇌ 2 H(+) + NADH(2-) + propynoate in the intracellular. 2-Propyn-1-al:NAD+ oxidoreductase (EC 1.2.1.3), encoded by XC_0104 or XC_2445 or XC_3421.
- CoA + 2-oxoglutarate + NAD(+) ⇌ NADH(2-) + CO(2) + succinyl-CoA(5-) in the intracellular. 2-Oxoglutarate dehydrogenase complex (EC 1.2.1.52, 1.2.4.2, 1.8.1.4, 2.3.1.61), encoded by XC_2749 or XC_2750 or XC_2751 or XC_3689.
- 2 H(+) + 2-oxoglutarate + Enzyme N6-(lipoyl)lysine ⇌ CO(2) + [Dihydrolipoyllysine-residue succinyltransferase] S-succinyldihydrolipoyllysine in the intracellular. 2-oxoglutarate:[dihydrolipoyllysine-residue succinyltransferase]-lipoyllysine 2-oxidoreductase (decarboxylating, acceptor-succinylating) (EC 1.2.4.2), encoded by XC_2749 or XC_2750 or XC_2751 or XC_3689.
- H(+) + formate ⇌ CO(2) + H2 in the intracellular. R09094, encoded by XC_1452 or MetaCyc_GCQG_1450_MONOMER.
- NAD(+) + (2R,3S)-3-isopropylmalate(2-) ⇌ NADH(2-) + CO(2) + 4-methyl-2-oxopentanoate in the intracellular. RXN-13158.c (EC 1.1.1.85), encoded by XC_0836 or MetaCyc_GCQG_834_MONOMER.
- glycine + a [glycine-cleavage complex H protein] N6-lipoyl-L-lysine ⇌ a [glycine-cleavage complex H protein] N6-aminomethyldihydrolipoyl-L-lysine + CO(2) in the intracellular. MNXR20389_i (EC 1.4.4.2), encoded by MetaCyc_GCQG_2656_MONOMER or MetaCyc_GCQG_3147_MONOMER.
- a [glycine-cleavage complex H protein] N6-aminomethyldihydrolipoyl-L-lysine + (6S)-5,6,7,8-tetrahydrofolate ⇌ a [glycine-cleavage complex H protein] N6-dihydrolipoyl-L-lysine + NH4(+) + (6R)-5,10-methylenetetrahydrofolate in the intracellular. MNXR20390_i (EC 2.1.2.10), encoded by MetaCyc_GCQG_1231_MONOMER.
- H(+) + NADH(2-) + a [glycine-cleavage complex H protein] N6-lipoyl-L-lysine ⇌ a [glycine-cleavage complex H protein] N6-dihydrolipoyl-L-lysine + NAD(+) in the intracellular. MNXR23378_i (EC 1.8.1.4), encoded by MetaCyc_GCQG_3713_MONOMER.
- 3 H(+) + 2 NADH(2-) + L-histidine zwitterion ⇌ L-histidinol(1+) + H2O + 2 NAD(+) in the intracellular. L-Histidinol:NAD+ oxidoreductase (EC 1.1.1.23), encoded by XC_2380 or MetaCyc_GCQG_2389_MONOMER.
- H(+) + NADH(2-) + 3,24-dioxocholest-4-en-26-oyl-CoA ⇌ NAD(+) + 24-hydroxy-3-oxocholest-4-en-26-oyl-CoA in the intracellular. MNXR22320_i (EC 1.1.1.35), encoded by MetaCyc_GCQG_2217_MONOMER or MetaCyc_GCQG_2367_MONOMER or MetaCyc_GCQG_2988_MONOMER.
- H2O + octanal + NAD(+) ⇌ 2 H(+) + NADH(2-) + octanoate in the intracellular. MNXR20704_i (EC 1.2.1.3), encoded by MetaCyc_GCQG_2452_MONOMER or MetaCyc_GCQG_3449_MONOMER.
- H(+) + NADH(2-) + 3-oxo-fatty acyl-CoA(4-) ⇌ a (3S)-3-hydroxyacyl-CoA + NAD(+) in the intracellular. MNXR61444_i (EC 1.1.1.211, 1.1.1.35), encoded by MetaCyc_GCQG_2217_MONOMER or MetaCyc_GCQG_2367_MONOMER or MetaCyc_GCQG_2988_MONOMER.
- a (3R)-3-hydroxyacyl-CoA ⇌ a (3S)-3-hydroxyacyl-CoA in the intracellular. MNXR20609_i (EC 5.1.2.3), encoded by MetaCyc_GCQG_2988_MONOMER.
- H2O + a trans-2-enoyl-CoA ⇌ a (3S)-3-hydroxyacyl-CoA in the intracellular. MNXR20333_i (EC 4.2.1.17, 4.2.1.74), encoded by MetaCyc_GCQG_2365_MONOMER or MetaCyc_GCQG_2991_MONOMER or MetaCyc_GCQG_2341_MONOMER or MetaCyc_GCQG_2992_MONOMER or MetaCyc_GCQG_3448_MONOMER.
- 5 H(+) + NADH(2-) + L-glutamine residue ⇌ 4 H(+) + an ubiquinol + NAD(+) in the intracellular. MNXR62045_i (EC 1.6.5.3), encoded by MetaCyc_GCQG_1593_MONOMER or MetaCyc_GCQG_1599_MONOMER or MetaCyc_GCQG_3866_MONOMER or MetaCyc_GCQG_1588_MONOMER or MetaCyc_GCQG_1589_MONOMER or MetaCyc_GCQG_1590_MONOMER or MetaCyc_GCQG_1591_MONOMER or MetaCyc_GCQG_1592_MONOMER or MetaCyc_GCQG_1594_MONOMER or MetaCyc_GCQG_1595_MONOMER or MetaCyc_GCQG_1596_MONOMER or MetaCyc_GCQG_1597_MONOMER or MetaCyc_GCQG_1598_MONOMER or MetaCyc_GCQG_1600_MONOMER or MetaCyc_GCQG_1601_MONOMER.
- L-glutamine residue + sn-glycerol 3-phosphate(2-) ⇌ an ubiquinol + glycerone phosphate in the intracellular. MNXR63900_i (EC 1.1.5.3), no gene assigned.
- 4 H(+) + 2 H2O + 2 L-glutamine residue ⇌ 4 H(+) + 2 an ubiquinol + dioxygen in the intracellular. MNXR63906_i (EC 1.10.3.-), encoded by MetaCyc_GCQG_1452_MONOMER or MetaCyc_GCQG_1453_MONOMER or MetaCyc_GCQG_1888_MONOMER or MetaCyc_GCQG_1889_MONOMER.
- 5 H(+) + 2 H2O + 2 L-glutamine residue ⇌ 5 H(+) + 2 an ubiquinol + dioxygen in the intracellular. MNXR62587_i (EC 1.10.3.10, 1.10.3.11), encoded by MetaCyc_GCQG_1452_MONOMER or MetaCyc_GCQG_1453_MONOMER or MetaCyc_GCQG_1888_MONOMER or MetaCyc_GCQG_1889_MONOMER.
- (S)-dihydroorotate + L-glutamine residue ⇌ an ubiquinol + orotate in the intracellular. MNXR63948_i (EC 1.3.5.2, 1.3.99.11), encoded by MetaCyc_GCQG_2455_MONOMER.
- 8 H(+) + 2 H2O + 2 L-glutamine residue ⇌ 8 H(+) + 2 an ubiquinol + dioxygen in the intracellular. MNXR63907_i (EC 1.10.3.10), encoded by MetaCyc_GCQG_3094_MONOMER or MetaCyc_GCQG_3095_MONOMER or MetaCyc_GCQG_3096_MONOMER or MetaCyc_GCQG_3097_MONOMER.
- 2 a reduced c-type cytochrome + L-glutamine residue ⇌ an ubiquinol + 2 ferricytochrome c in the intracellular. MNXR61449_i (EC 1.10.2.2), encoded by MetaCyc_GCQG_1794_MONOMER or MetaCyc_GCQG_1795_MONOMER or MetaCyc_GCQG_1796_MONOMER.
- H(+) + NADH(2-) + L-glutamine residue ⇌ an ubiquinol + NAD(+) in the intracellular. MNXR63912_i (EC 1.6.5.3, 1.6.5.9), encoded by MetaCyc_GCQG_1593_MONOMER or MetaCyc_GCQG_1599_MONOMER or MetaCyc_GCQG_3866_MONOMER.
- ethanol + L-glutamine residue ⇌ an ubiquinol + acetaldehyde in the intracellular. MNXR62271_i (EC 1.1.5.5), encoded by MetaCyc_GCQG_29_MONOMER or MetaCyc_GCQG_684_MONOMER or MetaCyc_GCQG_773_MONOMER or MetaCyc_GCQG_1383_MONOMER or MetaCyc_GCQG_3042_MONOMER.
- H2O + pyruvate + L-glutamine residue ⇌ CO(2) + an ubiquinol + acetate in the intracellular. MNXR62394_i (EC 1.2.5.1), encoded by MetaCyc_GCQG_213_MONOMER or MetaCyc_GCQG_587_MONOMER.
- succinate(2-) + L-glutamine residue ⇌ an ubiquinol + fumarate(2-) in the intracellular. MNXR64189_i (EC 1.3.5.1), encoded by MetaCyc_GCQG_1990_MONOMER or MetaCyc_GCQG_1991_MONOMER or MetaCyc_GCQG_1992_MONOMER.
- beta-D-glucose + L-glutamine residue ⇌ an ubiquinol + D-glucono-1,5-lactone in the intracellular. MNXR61961_i (EC 1.1.5.2), encoded by MetaCyc_GCQG_1074_MONOMER or MetaCyc_GCQG_2671_MONOMER.
- H(+) + an ubiquinol + S-adenosyl-L-homocysteine ⇌ S-adenosyl-L-methionine + a demethylated ubiquinol in the intracellular. MNXR21696_i (EC 2.1.1.64), encoded by MetaCyc_GCQG_1849_MONOMER.
- H(+) + 5-methyluracil747 in 23S rRNA + S-adenosyl-L-homocysteine ⇌ uracil747 in 23S rRNA + S-adenosyl-L-methionine in the intracellular. MNXR57399_i (EC 2.1.1.189), encoded by MetaCyc_GCQG_2977_MONOMER.
- H(+) + biotin + 2 5'-deoxyadenosine + 2 L-methionine zwitterion + an unsulfurated sulfur acceptor ⇌ dethiobiotin(1-) + 2 S-adenosyl-L-methionine + S-sulfanyl-[acceptor] in the intracellular. MNXR49040_i (EC 2.8.1.6), encoded by MetaCyc_GCQG_396_MONOMER.
- H(+) + S-adenosyl-L-homocysteine + 5'-deoxyadenosine + L-methionine zwitterion + an unsulfurated sulfur acceptor + 2-methylthio-N-6-isopentyl adenosine-37 tRNA ⇌ 2 S-adenosyl-L-methionine + N-6-isopentyl adenosine-37 tRNA + S-sulfanyl-[acceptor] in the intracellular. MNXR49860_i (EC 2.8.1.-), encoded by MetaCyc_GCQG_1790_MONOMER.
- an L-cysteine desulfurase + S-sulfanyl-[acceptor] ⇌ an [L-cysteine desulfurase]-S-sulfanyl-L-cysteine + a sulfur acceptor in the intracellular. MNXR49618_i, encoded by MetaCyc_GCQG_1343_MONOMER or MetaCyc_GCQG_1346_MONOMER.
- AMP + an L-cysteine desulfurase + a thiocarboxy-adenylated-[ThiS-Protein] ⇌ an [L-cysteine desulfurase]-S-sulfanyl-L-cysteine + a carboxy-adenylated-[ThiS sulfur-carrier protein] in the intracellular. MNXR22265_i, no gene assigned.
- L-cysteine zwitterion + an L-cysteine desulfurase ⇌ L-alanine zwitterion + an [L-cysteine desulfurase]-S-sulfanyl-L-cysteine in the intracellular. MNXR24160_i (EC 2.8.1.7), encoded by MetaCyc_GCQG_1343_MONOMER or MetaCyc_GCQG_1346_MONOMER.
- L-cysteine zwitterion + a [ThiI sulfur-carrier protein]-L-cysteine ⇌ a [ThiI sulfur-carrier protein]-S-sulfanylcysteine + L-alanine zwitterion in the intracellular. MNXR49832_i (EC 2.8.1.7), encoded by MetaCyc_GCQG_1343_MONOMER or MetaCyc_GCQG_1346_MONOMER.
- a ThiI sulfur-carrier protein + AMP + a thiocarboxy-adenylated-[ThiS-Protein] ⇌ a [ThiI sulfur-carrier protein]-S-sulfanylcysteine + a carboxy-adenylated-[ThiS sulfur-carrier protein] in the intracellular. MNXR24016_i, no gene assigned.
- diphosphate(3-) + a carboxy-adenylated-[ThiS sulfur-carrier protein] ⇌ a ThiS sulfur-carrier protein + ATP in the intracellular. MNXR24017_i (EC 2.7.7.73), no gene assigned.
- 2-iminoacetate + 1-deoxy-D-xylulose 5-phosphate(2-) + a thiocarboxy-adenylated-[ThiS-Protein] ⇌ a ThiS sulfur-carrier protein + 2 H2O + (R,Z)- 2-(2-carboxy-4-methylthiazol-5(2H)-ylidene)ethyl phosphate in the intracellular. MNXR24802_i (EC 2.8.1.10), encoded by MetaCyc_GCQG_1013_MONOMER.
- 2 H(+) + 2-Methyl-4-amino-5-hydroxymethylpyrimidine diphosphate + (R,Z)- 2-(2-carboxy-4-methylthiazol-5(2H)-ylidene)ethyl phosphate ⇌ diphosphate(3-) + CO(2) + thiamine(1+) monophosphate(2-) in the intracellular. MNXR62641_i (EC 2.5.1.3), encoded by MetaCyc_GCQG_893_MONOMER.
- CO(2) + succinate(2-) + peptide-3-hydroxy-L-aspartate ⇌ a [protein]-L-aspartate + 2-oxoglutarate + dioxygen in the intracellular. MNXR62060_i (EC 1.14.11.16), encoded by MetaCyc_GCQG_390_MONOMER.
- 2-oxoglutarate + aromatic amino acid ⇌ L-glutamate + an aromatic oxo-acid in the intracellular. MNXR61606_i (EC 2.6.1.57), encoded by MetaCyc_GCQG_98_MONOMER.
- H2O + 4-hydroxy-2-nonenal-glutathione conjugate ⇌ L-glutamate + 4-hydroxy-2-nonenal-[Cys-Gly] conjugate in the intracellular. MNXR63159_i (EC 3.4.19.9), no gene assigned.
- a 5,10-methylene-tetrahydrofolate + ATP + L-glutamate ⇌ a 5,10-methylene-tetrahydrofolate + ADP + phosphate in the intracellular. MNXR37935_i (EC 6.3.2.17), encoded by MetaCyc_GCQG_3308_MONOMER.
- ATP + an N10-formyl-tetrahydrofolate + L-glutamate ⇌ ADP + an N10-formyl-tetrahydrofolate + phosphate in the intracellular. MNXR37110_i (EC 6.3.2.17), encoded by MetaCyc_GCQG_3308_MONOMER.
- a tetrahydrofolate-glutamate + ATP + L-glutamate ⇌ a tetrahydrofolate-glutamate + ADP + phosphate in the intracellular. MNXR37108_i (EC 6.3.2.17), encoded by MetaCyc_GCQG_3308_MONOMER.
- 2 H2O + 2 ATP + 2 L-glutamine zwitterion + cobyrinate ⇌ 3 H(+) + 2 ADP + 2 L-glutamate + 2 phosphate + cob(II)yrinic acid a,c diamide(4-) in the intracellular. MNXR63614_i (EC 6.3.5.11), encoded by MetaCyc_GCQG_1094_MONOMER.
- 3 H(+) + flavin mononucleotide + 2 cob(I)yrinate a,c-diamide ⇌ FMNH2 + 2 cob(II)yrinic acid a,c diamide(4-) in the intracellular. MNXR62101_i (EC 1.16.8.1), no gene assigned.
- H(+) + NADH(2-) + FMNH2 + dioxygen ⇌ 5,6-dimethylbenzimidazole + D-erythrose 4-phosphate(2-) + unknown + NAD(+) in the intracellular. MNXR23444_i (EC 1.14.99.40), no gene assigned.
- H2O + NAD(+) + a primary alcohol ⇌ H(+) + NADH(2-) + alkyl hydroperoxide in the intracellular. MNXR62107_i (EC 1.8.1.-), encoded by MetaCyc_GCQG_3424_MONOMER or MetaCyc_GCQG_3425_MONOMER.
- thioredoxin + alkyl hydroperoxide ⇌ thioredoxin disulfide + H2O + a primary alcohol in the intracellular. MNXR63926_i (EC 1.11.1.15), encoded by MetaCyc_GCQG_3212_MONOMER.
- H(+) + adenosine 3',5'-bisphosphate + alkyl sulfate ⇌ 3'-phosphoadenosine-5'-phosphosulfate + a primary alcohol in the intracellular. 3'-phosphoadenylyl-sulfate:alcohol sulfotransferase (EC 2.8.2.2), encoded by XC_1198.
- H2O + alpha-D-glucosiduronic acid ⇌ H(+) + a primary alcohol + D-glucuronate in the intracellular. MNXR61688_i (EC 3.2.1.139), encoded by MetaCyc_GCQG_4224_MONOMER.
- H2O + alpha-L-fucoside ⇌ L-fucose + a primary alcohol in the intracellular. alpha-L-fucoside fucohydrolase (EC 3.2.1.51), encoded by MetaCyc_GCQG_1220_MONOMER.
- a primary alcohol + phosphate ⇌ phosphate monoester (0) + H2O in the intracellular. phosphate-monoester phosphohydrolase (EC 3.1.3.1, 3.1.3.2), encoded by MetaCyc_GCQG_1517_MONOMER or MetaCyc_GCQG_2469_MONOMER or MetaCyc_GCQG_4258_MONOMER or MetaCyc_GCQG_2536_MONOMER.
- [protein]-disulfide + H2O + a primary alcohol ⇌ alkyl hydroperoxide + 2 peptidyl-cysteine in the intracellular. MNXR61450_i (EC 1.11.1.15), encoded by MetaCyc_GCQG_3212_MONOMER.
- A + alkyl hydroperoxide ⇌ 2 a primary alcohol in the intracellular. MNXR57437_i (EC 1.11.2.3), encoded by MetaCyc_GCQG_3050_MONOMER.
- halide + a primary alcohol ⇌ 1-haloalkanes + H2O in the intracellular. MNXR37148_i (EC 3.8.1.5), encoded by MetaCyc_GCQG_223_MONOMER.
- a primary alcohol + an oxidized azurin ⇌ aldehyde + a reduced azurin in the intracellular. alcohol:azurin oxidoreductase (EC 1.1.9.1), encoded by MetaCyc_GCQG_29_MONOMER or MetaCyc_GCQG_684_MONOMER or MetaCyc_GCQG_773_MONOMER or MetaCyc_GCQG_1383_MONOMER or MetaCyc_GCQG_3042_MONOMER.
- 2 an oxidized cytochrome cL + a primary alcohol ⇌ 2 a reduced cytochrome cL + aldehyde in the intracellular. MNXR37386_i (EC 1.1.2.7), encoded by MetaCyc_GCQG_29_MONOMER or MetaCyc_GCQG_677_MONOMER or MetaCyc_GCQG_680_MONOMER or MetaCyc_GCQG_684_MONOMER or MetaCyc_GCQG_773_MONOMER or MetaCyc_GCQG_1383_MONOMER or MetaCyc_GCQG_3042_MONOMER.
- 2 H(+) + 2 a reduced cytochrome cL + formaldehyde ⇌ 2 an oxidized cytochrome cL + methanol in the intracellular. MNXR22524_i (EC 1.1.2.7), encoded by MetaCyc_GCQG_677_MONOMER or MetaCyc_GCQG_680_MONOMER.
- 2 H2O + formaldehyde ⇌ methanol + hydrogen peroxide in the intracellular. methanol:hydrogen-peroxide oxidoreductase (EC 1.11.1.21, 1.11.1.6, 1.11.1.7), encoded by XC_3139 or XC_3993 or XC_4037 or XC_3037.
- H2O + a pectin ⇌ methanol + a pectate in the intracellular. MNXR37225_i (EC 3.1.1.11), encoded by MetaCyc_GCQG_1853_MONOMER.
- a pectate ⇌ a pectate + a pectate oligosaccharide with 4-(4-deoxy-α-D-galact-4-enuronosyl)-D-galacturonate end in the intracellular. MNXR20019_i (EC 4.2.2.2), encoded by MetaCyc_GCQG_124_MONOMER or MetaCyc_GCQG_1297_MONOMER or MetaCyc_GCQG_3615_MONOMER or MetaCyc_GCQG_3616_MONOMER.
- methanol + a homogalacturonan ⇌ methylesterified 1,4-α-D-galacturonosyl + H2O in the intracellular. MNXR22497_i (EC 3.1.1.11), encoded by MetaCyc_GCQG_1853_MONOMER.
- H(+) + a pimelyl-[acp] + methanol ⇌ a pimelyl-[acp] methyl ester + H2O in the intracellular. MNXR21513_i (EC 3.1.1.85), no gene assigned.
- H(+) + an enoylpimelyl-[acp] methyl ester + NADPH ⇌ a pimelyl-[acp] methyl ester + NADP(+) in the intracellular. MNXR21512_i (EC 1.3.1.10), no gene assigned.
- a quinone + NADPH ⇌ NADP(+) + semiquinone in the intracellular. NADPH2:quinone oxidoreductase (EC 1.6.5.5), encoded by MetaCyc_GCQG_277_MONOMER.
- H(+) + an enoylglutaryl-[acp] methyl ester + NADPH ⇌ a glutaryl-[acp] methyl ester + NADP(+) in the intracellular. MNXR21508_i (EC 1.3.1.10), no gene assigned.
- a 3-oxo-pimelyl-[acp] methyl ester + CO(2) + holo-[acyl-carrier protein] ⇌ a glutaryl-[acp] methyl ester + a malonyl-[acp] in the intracellular. MNXR37413_i (EC 2.3.1.41), encoded by MetaCyc_GCQG_219_MONOMER or MetaCyc_GCQG_3238_MONOMER or MetaCyc_GCQG_3242_MONOMER or MetaCyc_GCQG_4119_MONOMER.